AGORA2 Helicobacter pylori SNT49: Fatty acid synthesis
Organism: Helicobacter pylori SNT49
99 reactions and 6 genes.
Reactions are grouped by the subsystem they have in other AGORA2 strains.

- 2-methylpropionyl-ACP,isobutyryl-ACP + proton + Malonyl-[acyl-carrier protein] -> 4-methyl-3-oxo-pentanoyl-ACP + acyl carrier protein + Carbon dioxide in the cytoplasm. 2-methylpropionyl-ACPmalonyl-[acyl-carrier-protein] C-acyltransferase (decarboxylating) (EC 2.3.1.41), encoded by HPSNT_RS02795 and HPSNT_RS01165.
- 4-methyl-3-oxo-pentanoyl-ACP + proton + Nicotinamide adenine dinucleotide phosphate - reduced <-> 4-methyl-3-hydroxy-pentanoyl-ACP + Nicotinamide adenine dinucleotide phosphate in the cytoplasm. 4-methyl-3-oxo-pentanoyl-ACPNADP+ oxidoreductase (EC 1.1.1.100), encoded by HPSNT_RS02805 or HPSNT_RS02275.
- 3-methylbutanoyl-ACP,isovaleryl-ACP + proton + Malonyl-[acyl-carrier protein] -> 5-methyl-3-oxo-hexanoyl-ACP + acyl carrier protein + Carbon dioxide in the cytoplasm. 3-methylbutanoyl-ACPmalonyl-[acyl-carrier-protein] C-acyltransferase (decarboxylating) (EC 2.3.1.41), encoded by HPSNT_RS01165 and HPSNT_RS02795.
- 5-methyl-3-oxo-hexanoyl-ACP + proton + Nicotinamide adenine dinucleotide phosphate - reduced <-> 5-methyl-3-hydroxy-hexanoyl-ACP + Nicotinamide adenine dinucleotide phosphate in the cytoplasm. 5-methyl-3-oxo-hexanoyl-ACPNADP+ oxidoreductase (EC 1.1.1.100), encoded by HPSNT_RS02275 or HPSNT_RS02805.
- 5-methyl-3-hydroxy-hexanoyl-ACP -> 5-methyl-trans-hex-2-enoyl-ACP + Water in the cytoplasm. 5-methyl-3-hydroxy-hexanoyl-ACP hydro-lyase (EC 4.2.1.59), no gene assigned.
- 5-methyl-trans-hex-2-enoyl-ACP + proton + Nicotinamide adenine dinucleotide - reduced -> 5-methyl-hexanoyl-ACP + Nicotinamide adenine dinucleotide in the cytoplasm. 5-methyl-trans-hex-2-enoyl-ACPNAD+ oxidoreductase (A-specific) (EC 1.3.1.9), encoded by HPSNT_RS01130.
- 5-methyl-hexanoyl-ACP + proton + Malonyl-[acyl-carrier protein] -> 7-methyl-3-oxo-octanoyl-ACP + acyl carrier protein + Carbon dioxide in the cytoplasm. 5-methyl-hexanoyl-ACPmalonyl-[acyl-carrier-protein] C-acyltransferase (decarboxylating) (EC 2.3.1.41), encoded by HPSNT_RS02795 and HPSNT_RS01165.
- 7-methyl-3-oxo-octanoyl-ACP + proton + Nicotinamide adenine dinucleotide phosphate - reduced <-> 7-methyl-3-hydroxy-octanoyl-ACP + Nicotinamide adenine dinucleotide phosphate in the cytoplasm. 7-methyl-3-oxo-octanoyl-ACPNADP+ oxidoreductase (EC 1.1.1.100), encoded by HPSNT_RS02275 or HPSNT_RS02805.
- 7-methyl-3-hydroxy-octanoyl-ACP -> 7-methyl-trans-oct-2-enoyl-ACP + Water in the cytoplasm. 7-methyl-3-hydroxy-octanoyl-ACP hydro-lyase (EC 4.2.1.59), no gene assigned.
- 7-methyl-trans-oct-2-enoyl-ACP + proton + Nicotinamide adenine dinucleotide - reduced -> 7-methyl-octanoyl-ACP + Nicotinamide adenine dinucleotide in the cytoplasm. 7-methyl-trans-oct-2-enoyl-ACPNAD+ oxidoreductase (A-specific) (EC 1.3.1.9), encoded by HPSNT_RS01130.
- 7-methyl-octanoyl-ACP + proton + Malonyl-[acyl-carrier protein] -> 9-methyl-3-oxo-decanoyl-ACP + acyl carrier protein + Carbon dioxide in the cytoplasm. 7-methyl-octanoyl-ACPmalonyl-[acyl-carrier-protein] C-acyltransferase (decarboxylating) (EC 2.3.1.41), encoded by HPSNT_RS01165 and HPSNT_RS02795.
- 9-methyl-3-oxo-decanoyl-ACP + proton + Nicotinamide adenine dinucleotide phosphate - reduced <-> 9-methyl-3-hydroxy-decanoyl-ACP + Nicotinamide adenine dinucleotide phosphate in the cytoplasm. 9-methyl-3-oxo-decanoyl-ACPNADP+ oxidoreductase (EC 1.1.1.100), encoded by HPSNT_RS02805 or HPSNT_RS02275.
- 9-methyl-3-hydroxy-decanoyl-ACP -> 9-methyl-trans-dec-2-enoyl-ACP + Water in the cytoplasm. 9-methyl-3-hydroxy-decanoyl-ACP hydro-lyase (EC 4.2.1.59), no gene assigned.
- 9-methyl-trans-dec-2-enoyl-ACP + proton + Nicotinamide adenine dinucleotide - reduced -> 9-methyl-decanoyl-ACP + Nicotinamide adenine dinucleotide in the cytoplasm. 9-methyl-trans-dec-2-enoyl-ACPNAD+ oxidoreductase (A-specific) (EC 1.3.1.9), encoded by HPSNT_RS01130.
- 9-methyl-decanoyl-ACP + proton + Malonyl-[acyl-carrier protein] -> 11-methyl-3-oxo-dodecanoyl-ACP + acyl carrier protein + Carbon dioxide in the cytoplasm. 9-methyl-decanoyl-ACPmalonyl-[acyl-carrier-protein] C-acyltransferase (decarboxylating) (EC 2.3.1.41), encoded by HPSNT_RS01165 and HPSNT_RS02795.
- 11-methyl-3-oxo-dodecanoyl-ACP + proton + Nicotinamide adenine dinucleotide phosphate - reduced <-> 11-methyl-3-hydroxy-dodecanoyl-ACP + Nicotinamide adenine dinucleotide phosphate in the cytoplasm. 11-methyl-3-oxo-dodecanoyl-ACPNADP+ oxidoreductase (EC 1.1.1.100), encoded by HPSNT_RS02805 or HPSNT_RS02275.
- 11-methyl-3-hydroxy-dodecanoyl-ACP -> 11-methyl-trans-dodec-2-enoyl-ACP + Water in the cytoplasm. 11-methyl-3-hydroxy-dodecanoyl-ACP hydro-lyase (EC 4.2.1.59), no gene assigned.
- 11-methyl-trans-dodec-2-enoyl-ACP + proton + Nicotinamide adenine dinucleotide - reduced -> 11-methyl-dodecanoyl-ACP + Nicotinamide adenine dinucleotide in the cytoplasm. 11-methyl-trans-dodec-2-enoyl-ACPNAD+ oxidoreductase (A-specific) (EC 1.3.1.9), encoded by HPSNT_RS01130.
- 11-methyl-dodecanoyl-ACP + proton + Malonyl-[acyl-carrier protein] -> 13-methyl-3-oxo-tetra-decanoyl-ACP + acyl carrier protein + Carbon dioxide in the cytoplasm. 11-methyl-dodecanoyl-ACPmalonyl-[acyl-carrier-protein] C-acyltransferase (decarboxylating) (EC 2.3.1.41), encoded by HPSNT_RS02795 and HPSNT_RS01165.
- 13-methyl-3-oxo-tetra-decanoyl-ACP + proton + Nicotinamide adenine dinucleotide phosphate - reduced <-> 13-methyl-3-hydroxy-tetra-decanoyl-ACP + Nicotinamide adenine dinucleotide phosphate in the cytoplasm. 13-methyl-3-oxo-tetra-decanoyl-ACPNADP+ oxidoreductase (EC 1.1.1.100), encoded by HPSNT_RS02805 or HPSNT_RS02275.
- 13-methyl-3-hydroxy-tetra-decanoyl-ACP -> 13-methyl-trans-tetra-dec-2-enoyl-ACP + Water in the cytoplasm. 13-methyl-3-hydroxy-tetra-decanoyl-ACP hydro-lyase (EC 4.2.1.59), no gene assigned.
- 13-methyl-trans-tetra-dec-2-enoyl-ACP + proton + Nicotinamide adenine dinucleotide - reduced -> 13-methyl-tetra-decanoyl-ACP + Nicotinamide adenine dinucleotide in the cytoplasm. 13-methyl-trans-tetra-dec-2-enoyl-ACPNAD+ oxidoreductase (A-specific) (EC 1.3.1.9), encoded by HPSNT_RS01130.
- 13-methyl-tetra-decanoyl-ACP + proton + Malonyl-[acyl-carrier protein] -> 15-methyl-3-oxo-hexa-decanoyl-ACP + acyl carrier protein + Carbon dioxide in the cytoplasm. 13-methyl-tetra-decanoyl-ACPmalonyl-[acyl-carrier-protein] C-acyltransferase (decarboxylating) (EC 2.3.1.41), encoded by HPSNT_RS01165 and HPSNT_RS02795.
- 15-methyl-3-oxo-hexa-decanoyl-ACP + proton + Nicotinamide adenine dinucleotide phosphate - reduced <-> 15-methyl-3-hydroxy-hexa-decanoyl-ACP + Nicotinamide adenine dinucleotide phosphate in the cytoplasm. 15-methyl-3-oxo-hexa-decanoyl-ACPNADP+ oxidoreductase (EC 1.1.1.100), encoded by HPSNT_RS02275 or HPSNT_RS02805.
- 15-methyl-3-hydroxy-hexa-decanoyl-ACP -> 15-methyl-trans-hexa-dec-2-enoyl-ACP + Water in the cytoplasm. 15-methyl-3-hydroxy-hexa-decanoyl-ACP hydro-lyase (EC 4.2.1.59), no gene assigned.
- 15-methyl-trans-hexa-dec-2-enoyl-ACP + proton + Nicotinamide adenine dinucleotide - reduced -> 15-methyl-hexa-decanoyl-ACP + Nicotinamide adenine dinucleotide in the cytoplasm. 15-methyl-trans-hexa-dec-2-enoyl-ACPNAD+ oxidoreductase (A-specific) (EC 1.3.1.9), encoded by HPSNT_RS01130.
- 2-methylbutanoyl-ACP,2-methylbutyryl-ACP + proton + Malonyl-[acyl-carrier protein] -> 4-methyl-3-oxo-hexanoyl-ACP + acyl carrier protein + Carbon dioxide in the cytoplasm. 4-methyl-3-oxo-hexanoyl-ACPmalonyl-[acyl-carrier-protein] C-acyltransferase (decarboxylating) (EC 2.3.1.41), encoded by HPSNT_RS01165 and HPSNT_RS02795.
- 4-methyl-3-oxo-hexanoyl-ACP + proton + Nicotinamide adenine dinucleotide phosphate - reduced <-> 4-methyl-3-hydroxy-hexanoyl-ACP + Nicotinamide adenine dinucleotide phosphate in the cytoplasm. 4-methyl-3-oxo-hexanoyl-ACPNADP+ oxidoreductase (EC 1.1.1.100), encoded by HPSNT_RS02275 or HPSNT_RS02805.
- 4-methyl-3-hydroxy-hexanoyl-ACP -> 4-methyl-trans-hex-2-enoyl-ACP + Water in the cytoplasm. 4-methyl-3-hydroxy-hexanoyl-ACP hydro-lyase (EC 4.2.1.59), no gene assigned.
- 4-methyl-trans-hex-2-enoyl-ACP + proton + Nicotinamide adenine dinucleotide - reduced -> 4-methyl-hexanoyl-ACP + Nicotinamide adenine dinucleotide in the cytoplasm. 4-methyl-trans-hex-2-enoyl-ACPNAD+ oxidoreductase (A-specific) (EC 1.3.1.9), encoded by HPSNT_RS01130.
- 4-methyl-hexanoyl-ACP + proton + Malonyl-[acyl-carrier protein] -> 6-methyl-3-oxo-octanoyl-ACP + acyl carrier protein + Carbon dioxide in the cytoplasm. 4-methyl-hexanoyl-ACPmalonyl-[acyl-carrier-protein] C-acyltransferase (decarboxylating) (EC 2.3.1.41), encoded by HPSNT_RS01165 and HPSNT_RS02795.
- 6-methyl-3-oxo-octanoyl-ACP + proton + Nicotinamide adenine dinucleotide phosphate - reduced <-> 6-methyl-3-hydroxy-octanoyl-ACP + Nicotinamide adenine dinucleotide phosphate in the cytoplasm. 6-methyl-3-oxo-octanoyl-ACPNADP+ oxidoreductase (EC 1.1.1.100), encoded by HPSNT_RS02805 or HPSNT_RS02275.
- 6-methyl-3-hydroxy-octanoyl-ACP -> 6-methyl-trans-oct-2-enoyl-ACP + Water in the cytoplasm. 6-methyl-3-hydroxy-octanoyl-ACP hydro-lyase (EC 4.2.1.59), no gene assigned.
- 6-methyl-trans-oct-2-enoyl-ACP + proton + Nicotinamide adenine dinucleotide - reduced -> 6-methyl-octanoyl-ACP + Nicotinamide adenine dinucleotide in the cytoplasm. 6-methyl-trans-oct-2-enoyl-ACPNAD+ oxidoreductase (A-specific) (EC 1.3.1.9), encoded by HPSNT_RS01130.
- 6-methyl-octanoyl-ACP + proton + Malonyl-[acyl-carrier protein] -> 8-methyl-3-oxo-decanoyl-ACP + acyl carrier protein + Carbon dioxide in the cytoplasm. 6-methyl-octanoyl-ACPmalonyl-[acyl-carrier-protein] C-acyltransferase (decarboxylating) (EC 2.3.1.41), encoded by HPSNT_RS02795 and HPSNT_RS01165.
- 8-methyl-3-oxo-decanoyl-ACP + proton + Nicotinamide adenine dinucleotide phosphate - reduced <-> 8-methyl-3-hydroxy-decanoyl-ACP + Nicotinamide adenine dinucleotide phosphate in the cytoplasm. 8-methyl-3-oxo-decanoyl-ACPNADP+ oxidoreductase (EC 1.1.1.100), encoded by HPSNT_RS02805 or HPSNT_RS02275.
- 8-methyl-3-hydroxy-decanoyl-ACP -> 8-methyl-trans-dec-2-enoyl-ACP + Water in the cytoplasm. 8-methyl-3-hydroxy-decanoyl-ACP hydro-lyase (EC 4.2.1.59), no gene assigned.
- 8-methyl-trans-dec-2-enoyl-ACP + proton + Nicotinamide adenine dinucleotide - reduced -> 8-methyl-decanoyl-ACP + Nicotinamide adenine dinucleotide in the cytoplasm. 8-methyl-trans-dec-2-enoyl-ACPNAD+ oxidoreductase (A-specific) (EC 1.3.1.9), encoded by HPSNT_RS01130.
- 8-methyl-decanoyl-ACP + proton + Malonyl-[acyl-carrier protein] -> 10-methyl-3-oxo-dodecanoyl-ACP + acyl carrier protein + Carbon dioxide in the cytoplasm. 8-methyl-decanoyl-ACPmalonyl-[acyl-carrier-protein] C-acyltransferase (decarboxylating) (EC 2.3.1.41), encoded by HPSNT_RS02795 and HPSNT_RS01165.
- 10-methyl-3-oxo-dodecanoyl-ACP + proton + Nicotinamide adenine dinucleotide phosphate - reduced <-> 10-methyl-3-hydroxy-dodecanoyl-ACP + Nicotinamide adenine dinucleotide phosphate in the cytoplasm. 10-methyl-3-oxo-dodecanoyl-ACPNADP+ oxidoreductase (EC 1.1.1.100), encoded by HPSNT_RS02275 or HPSNT_RS02805.
- 10-methyl-3-hydroxy-dodecanoyl-ACP -> 10-methyl-trans-dodec-2-enoyl-ACP + Water in the cytoplasm. 10-methyl-3-hydroxy-dodecanoyl-ACP hydro-lyase (EC 4.2.1.59), no gene assigned.
- 10-methyl-trans-dodec-2-enoyl-ACP + proton + Nicotinamide adenine dinucleotide - reduced -> 10-methyl-dodecanoyl-ACP + Nicotinamide adenine dinucleotide in the cytoplasm. 10-methyl-trans-dodec-2-enoyl-ACPNAD+ oxidoreductase (A-specific) (EC 1.3.1.9), encoded by HPSNT_RS01130.
- 10-methyl-dodecanoyl-ACP + proton + Malonyl-[acyl-carrier protein] -> 12-methyl-3-oxo-tetra-decanoyl-ACP + acyl carrier protein + Carbon dioxide in the cytoplasm. 10-methyl-dodecanoyl-ACPmalonyl-[acyl-carrier-protein] C-acyltransferase (decarboxylating) (EC 2.3.1.41), encoded by HPSNT_RS01165 and HPSNT_RS02795.
- 12-methyl-3-oxo-tetra-decanoyl-ACP + proton + Nicotinamide adenine dinucleotide phosphate - reduced <-> 12-methyl-3-hydroxy-tetra-decanoyl-ACP + Nicotinamide adenine dinucleotide phosphate in the cytoplasm. 12-methyl-3-oxo-tetra-decanoyl-ACPNADP+ oxidoreductase (EC 1.1.1.100), encoded by HPSNT_RS02805 or HPSNT_RS02275.
- 12-methyl-3-hydroxy-tetra-decanoyl-ACP -> 12-methyl-trans-tetra-dec-2-enoyl-ACP + Water in the cytoplasm. 12-methyl-3-hydroxy-tetra-decanoyl-ACP hydro-lyase (EC 4.2.1.59), no gene assigned.
- 12-methyl-trans-tetra-dec-2-enoyl-ACP + proton + Nicotinamide adenine dinucleotide - reduced -> 12-methyl-tetra-decanoyl-ACP + Nicotinamide adenine dinucleotide in the cytoplasm. 12-methyl-trans-tetra-dec-2-enoyl-ACPNAD+ oxidoreductase (A-specific) (EC 1.3.1.9), encoded by HPSNT_RS01130.
- 12-methyl-tetra-decanoyl-ACP + proton + Malonyl-[acyl-carrier protein] -> 14-methyl-3-oxo-hexa-decanoyl-ACP + acyl carrier protein + Carbon dioxide in the cytoplasm. 12-methyl-tetra-decanoyl-ACPmalonyl-[acyl-carrier-protein] C-acyltransferase (decarboxylating) (EC 2.3.1.41), encoded by HPSNT_RS02795 and HPSNT_RS01165.
- 14-methyl-3-oxo-hexa-decanoyl-ACP + proton + Nicotinamide adenine dinucleotide phosphate - reduced <-> 14-methyl-3-hydroxy-hexa-decanoyl-ACP + Nicotinamide adenine dinucleotide phosphate in the cytoplasm. 14-methyl-3-oxo-hexa-decanoyl-ACPNADP+ oxidoreductase (EC 1.1.1.100), encoded by HPSNT_RS02805 or HPSNT_RS02275.
- 14-methyl-3-hydroxy-hexa-decanoyl-ACP -> 14-methyl-trans-hexa-dec-2-enoyl-ACP + Water in the cytoplasm. 14-methyl-3-hydroxy-hexa-decanoyl-ACP hydro-lyase (EC 4.2.1.59), no gene assigned.
- 14-methyl-trans-hexa-dec-2-enoyl-ACP + proton + Nicotinamide adenine dinucleotide - reduced -> 14-methyl-hexa-decanoyl-ACP + Nicotinamide adenine dinucleotide in the cytoplasm. 14-methyl-trans-hexa-dec-2-enoyl-ACPNAD+ oxidoreductase (A-specific) (EC 1.3.1.9), encoded by HPSNT_RS01130.
- 10-methyl-trans-undec-2-enoyl-ACP + proton + Nicotinamide adenine dinucleotide - reduced -> 10-methyl-undecanoyl-ACP + Nicotinamide adenine dinucleotide in the cytoplasm. 10-methyl-trans-undec-2-enoyl-ACPNAD+ oxidoreductase (A-specific) (EC 1.3.1.9), encoded by HPSNT_RS01130.
- 10-methyl-undecanoyl-ACP + proton + Malonyl-[acyl-carrier protein] -> 12-methyl-3-oxo-tridecanoyl-ACP + acyl carrier protein + Carbon dioxide in the cytoplasm. 10-methyl-undecanoyl-ACPmalonyl-[acyl-carrier-protein] C-acyltransferase (decarboxylating) (EC 2.3.1.41), encoded by HPSNT_RS02795 and HPSNT_RS01165.
- 12-methyl-3-oxo-tridecanoyl-ACP + proton + Nicotinamide adenine dinucleotide phosphate - reduced <-> 12-methyl-3-hydroxy-tridecanoyl-ACP + Nicotinamide adenine dinucleotide phosphate in the cytoplasm. 12-methyl-3-oxo-tridecanoyl-ACPNADP+ oxidoreductase (EC 1.1.1.100), encoded by HPSNT_RS02275 or HPSNT_RS02805.
- 12-methyl-trans-tridec-2-enoyl-ACP + proton + Nicotinamide adenine dinucleotide - reduced -> 12-methyl-tridecanoyl-ACP + Nicotinamide adenine dinucleotide in the cytoplasm. 12-methyl-trans-tridec-2-enoyl-ACPNAD+ oxidoreductase (A-specific) (EC 1.3.1.9), encoded by HPSNT_RS01130.
- 12-methyl-tridecanoyl-ACP + proton + Malonyl-[acyl-carrier protein] -> 14-methyl-3-oxo-pentadecanoyl-ACP + acyl carrier protein + Carbon dioxide in the cytoplasm. 12-methyl-tridecanoyl-ACPmalonyl-[acyl-carrier-protein] C-acyltransferase (decarboxylating) (EC 2.3.1.41), encoded by HPSNT_RS01165 and HPSNT_RS02795.
- 14-methyl-3-oxo-pentadecanoyl-ACP + proton + Nicotinamide adenine dinucleotide phosphate - reduced <-> 14-methyl-3-hydroxy-pentadecanoyl-ACP + Nicotinamide adenine dinucleotide phosphate in the cytoplasm. 14-methyl-3-oxo-pentadecanoyl-ACPNADP+ oxidoreductase (EC 1.1.1.100), encoded by HPSNT_RS02275 or HPSNT_RS02805.
- 14-methyl-trans-pentadec-2-enoyl-ACP + proton + Nicotinamide adenine dinucleotide - reduced -> 14-methyl-pentadecanoyl-ACP + Nicotinamide adenine dinucleotide in the cytoplasm. 14-methyl-trans-pentadec-2-enoyl-ACPNAD+ oxidoreductase (A-specific) (EC 1.3.1.9), encoded by HPSNT_RS01130.
- 4-methyl-trans-pent-2-enoyl-ACP + proton + Nicotinamide adenine dinucleotide - reduced -> 4-methyl-pentanoyl-ACP + Nicotinamide adenine dinucleotide in the cytoplasm. 4-methyl-trans-pent-2-enoyl-ACPNAD+ oxidoreductase (A-specific) (EC 1.3.1.9), encoded by HPSNT_RS01130.
- 4-methyl-pentanoyl-ACP + proton + Malonyl-[acyl-carrier protein] -> 6-methyl-3-oxo-heptanoyl-ACP + acyl carrier protein + Carbon dioxide in the cytoplasm. 4-methyl-pentanoyl-ACPmalonyl-[acyl-carrier-protein] C-acyltransferase (decarboxylating) (EC 2.3.1.41), encoded by HPSNT_RS01165 and HPSNT_RS02795.
- 6-methyl-3-oxo-heptanoyl-ACP + proton + Nicotinamide adenine dinucleotide phosphate - reduced <-> 6-methyl-3-hydroxy-heptanoyl-ACP + Nicotinamide adenine dinucleotide phosphate in the cytoplasm. 6-methyl-3-oxo-heptanoyl-ACPNADP+ oxidoreductase (EC 1.1.1.100), encoded by HPSNT_RS02275 or HPSNT_RS02805.
- 6-methyl-trans-hept-2-enoyl-ACP + proton + Nicotinamide adenine dinucleotide - reduced -> 6-methyl-heptanoyl-ACP + Nicotinamide adenine dinucleotide in the cytoplasm. 6-methyl-trans-hept-2-enoyl-ACPNAD+ oxidoreductase (A-specific) (EC 1.3.1.9), encoded by HPSNT_RS01130.
- 6-methyl-heptanoyl-ACP + proton + Malonyl-[acyl-carrier protein] -> 8-methyl-3-oxo-nonanoyl-ACP + acyl carrier protein + Carbon dioxide in the cytoplasm. 6-methyl-heptanoyl-ACPmalonyl-[acyl-carrier-protein] C-acyltransferase (decarboxylating) (EC 2.3.1.41), encoded by HPSNT_RS02795 and HPSNT_RS01165.
- 8-methyl-3-oxo-nonanoyl-ACP + proton + Nicotinamide adenine dinucleotide phosphate - reduced <-> 8-methyl-3-hydroxy-nonanoyl-ACP + Nicotinamide adenine dinucleotide phosphate in the cytoplasm. 8-methyl-3-oxo-nonanoyl-ACPNADP+ oxidoreductase (EC 1.1.1.100), encoded by HPSNT_RS02275 or HPSNT_RS02805.
- 8-methyl-trans-non-2-enoyl-ACP + proton + Nicotinamide adenine dinucleotide - reduced -> 8-methyl-nonanoyl-ACP + Nicotinamide adenine dinucleotide in the cytoplasm. 8-methyl-trans-non-2-enoyl-ACPNAD+ oxidoreductase (A-specific) (EC 1.3.1.9), encoded by HPSNT_RS01130.
- 8-methyl-nonanoyl-ACP + proton + Malonyl-[acyl-carrier protein] -> 10-methyl-3-oxo-undecanoyl-ACP + acyl carrier protein + Carbon dioxide in the cytoplasm. 8-methyl-nonanoyl-ACPmalonyl-[acyl-carrier-protein] C-acyltransferase (decarboxylating) (EC 2.3.1.41), encoded by HPSNT_RS01165 and HPSNT_RS02795.
- 10-methyl-3-oxo-undecanoyl-ACP + proton + Nicotinamide adenine dinucleotide phosphate - reduced <-> 10-methyl-3-hydroxy-undecanoyl-ACP + Nicotinamide adenine dinucleotide phosphate in the cytoplasm. 10-methyl-3-oxo-undecanoyl-ACPNADP+ oxidoreductase (EC 1.1.1.100), encoded by HPSNT_RS02275 or HPSNT_RS02805.
- Acetyl-ACP + proton + Malonyl-[acyl-carrier protein] -> acyl carrier protein + Acetoacetyl-ACP + Carbon dioxide in the cytoplasm. beta-ketoacyl-ACP synthase (EC 2.3.1.41), encoded by HPSNT_RS01165 and HPSNT_RS02795.
- Acetoacetyl-ACP + proton + Nicotinamide adenine dinucleotide phosphate - reduced <-> (3R)-3-Hydroxyacyl-[acyl-carrier protein] + Nicotinamide adenine dinucleotide phosphate in the cytoplasm. 3-oxoacyl-[acyl-carrier-protein] reductase (n-C4:0) (EC 1.1.1.100), encoded by HPSNT_RS02275 or HPSNT_RS02805 or WP_001160841.1.
- (3R)-3-Hydroxyacyl-[acyl-carrier protein] -> But-2-enoyl-[acyl-carrier protein] + Water in the cytoplasm. 3-hydroxyacyl-[acyl-carrier-protein] dehydratase (n-C4:0) (EC 4.2.1.59), no gene assigned.
- But-2-enoyl-[acyl-carrier protein] + proton + Nicotinamide adenine dinucleotide - reduced -> Butyryl-ACP (n-C4:0ACP) + Nicotinamide adenine dinucleotide in the cytoplasm. enoyl-[acyl-carrier-protein] reductase (NADH) (n-C4:0) (EC 1.3.1.9), encoded by HPSNT_RS01130.
- Butyryl-ACP (n-C4:0ACP) + proton + Malonyl-[acyl-carrier protein] -> 3-Oxohexanoyl-[acyl-carrier protein] + acyl carrier protein + Carbon dioxide in the cytoplasm. 3-oxoacyl-[acyl-carrier-protein] synthase (n-C6:0) (EC 2.3.1.41), encoded by HPSNT_RS01165 and HPSNT_RS02795.
- 3-Oxohexanoyl-[acyl-carrier protein] + proton + Nicotinamide adenine dinucleotide phosphate - reduced <-> (R)-3-Hydroxyhexanoyl-[acyl-carrier protein] + Nicotinamide adenine dinucleotide phosphate in the cytoplasm. 3-oxoacyl-[acyl-carrier-protein] reductase (n-C6:0) (EC 1.1.1.100), encoded by HPSNT_RS02275 or HPSNT_RS02805 or WP_001160841.1.
- (R)-3-Hydroxyhexanoyl-[acyl-carrier protein] -> Water + trans-Hex-2-enoyl-[acyl-carrier protein] in the cytoplasm. 3-hydroxyacyl-[acyl-carrier-protein] dehydratase (n-C6:0) (EC 4.2.1.59), no gene assigned.
- proton + Nicotinamide adenine dinucleotide - reduced + trans-Hex-2-enoyl-[acyl-carrier protein] -> Hexanoyl-ACP (n-C6:0ACP) + Nicotinamide adenine dinucleotide in the cytoplasm. enoyl-[acyl-carrier-protein] reductase (NADH) (n-C6:0) (EC 1.3.1.9), encoded by HPSNT_RS01130.
- proton + Hexanoyl-ACP (n-C6:0ACP) + Malonyl-[acyl-carrier protein] -> 3-Oxooctanoyl-[acyl-carrier protein] + acyl carrier protein + Carbon dioxide in the cytoplasm. 3-oxoacyl-[acyl-carrier-protein] synthase (n-C8:0) (EC 2.3.1.41), encoded by HPSNT_RS02795 and HPSNT_RS01165.
- 3-Oxooctanoyl-[acyl-carrier protein] + proton + Nicotinamide adenine dinucleotide phosphate - reduced <-> (R)-3-Hydroxyoctanoyl-[acyl-carrier protein] + Nicotinamide adenine dinucleotide phosphate in the cytoplasm. 3-oxoacyl-[acyl-carrier-protein] reductase (n-C8:0) (EC 1.1.1.100), encoded by HPSNT_RS02805 or HPSNT_RS02275 or WP_001160841.1.
- (R)-3-Hydroxyoctanoyl-[acyl-carrier protein] -> Water + trans-Oct-2-enoyl-[acyl-carrier protein] in the cytoplasm. 3-hydroxyacyl-[acyl-carrier-protein] dehydratase (n-C8:0) (EC 4.2.1.59), no gene assigned.
- proton + Nicotinamide adenine dinucleotide - reduced + trans-Oct-2-enoyl-[acyl-carrier protein] -> Nicotinamide adenine dinucleotide + Octanoyl-ACP (n-C8:0ACP) in the cytoplasm. enoyl-[acyl-carrier-protein] reductase (NADH) (n-C8:0) (EC 1.3.1.9), encoded by HPSNT_RS01130.
- proton + Malonyl-[acyl-carrier protein] + Octanoyl-ACP (n-C8:0ACP) -> 3-Oxodecanoyl-[acyl-carrier protein] + acyl carrier protein + Carbon dioxide in the cytoplasm. 3-oxoacyl-[acyl-carrier-protein] synthase (n-C10:0) (EC 2.3.1.41), encoded by HPSNT_RS02795 and HPSNT_RS01165.
- 3-Oxodecanoyl-[acyl-carrier protein] + proton + Nicotinamide adenine dinucleotide phosphate - reduced <-> (R)-3-Hydroxydecanoyl-[acyl-carrier protein] + Nicotinamide adenine dinucleotide phosphate in the cytoplasm. 3-oxoacyl-[acyl-carrier-protein] reductase (n-C10:0) (EC 1.1.1.100), encoded by HPSNT_RS02805 or HPSNT_RS02275 or WP_001160841.1.
- (R)-3-Hydroxydecanoyl-[acyl-carrier protein] -> Water + trans-Dec-2-enoyl-[acyl-carrier protein] in the cytoplasm. 3-hydroxyacyl-[acyl-carrier-protein] dehydratase (n-C10:0) (EC 4.2.1.59), no gene assigned.
- proton + Nicotinamide adenine dinucleotide - reduced + trans-Dec-2-enoyl-[acyl-carrier protein] -> Decanoyl-ACP (n-C10:0ACP) + Nicotinamide adenine dinucleotide in the cytoplasm. enoyl-[acyl-carrier-protein] reductase (NADH) (n-C10:0) (EC 1.3.1.9), encoded by HPSNT_RS01130.
- Decanoyl-ACP (n-C10:0ACP) + proton + Malonyl-[acyl-carrier protein] -> 3-Oxododecanoyl-[acyl-carrier protein] + acyl carrier protein + Carbon dioxide in the cytoplasm. 3-oxoacyl-[acyl-carrier-protein] synthase (n-C12:0) (EC 2.3.1.41), encoded by HPSNT_RS01165 and HPSNT_RS02795.
- 3-Oxododecanoyl-[acyl-carrier protein] + proton + Nicotinamide adenine dinucleotide phosphate - reduced <-> (R)-3-Hydroxydodecanoyl-[acyl-carrier protein] + Nicotinamide adenine dinucleotide phosphate in the cytoplasm. 3-oxoacyl-[acyl-carrier-protein] reductase (n-C12:0) (EC 1.1.1.100), encoded by HPSNT_RS02275 or HPSNT_RS02805 or WP_001160841.1.
- (R)-3-Hydroxydodecanoyl-[acyl-carrier protein] -> Water + trans-Dodec-2-enoyl-[acyl-carrier protein] in the cytoplasm. 3-hydroxyacyl-[acyl-carrier-protein] dehydratase (n-C12:0) (EC 4.2.1.59), no gene assigned.
- proton + Nicotinamide adenine dinucleotide - reduced + trans-Dodec-2-enoyl-[acyl-carrier protein] -> Dodecanoyl-ACP (n-C12:0ACP) + Nicotinamide adenine dinucleotide in the cytoplasm. enoyl-[acyl-carrier-protein] reductase (NADH) (n-C12:0) (EC 1.3.1.9), encoded by HPSNT_RS01130.
- Dodecanoyl-ACP (n-C12:0ACP) + proton + Malonyl-[acyl-carrier protein] -> 3-Oxotetradecanoyl-[acyl-carrier protein] + acyl carrier protein + Carbon dioxide in the cytoplasm. 3-oxoacyl-[acyl-carrier-protein] synthase (n-C14:0) (EC 2.3.1.41), encoded by HPSNT_RS01165 and HPSNT_RS02795.
- 3-Oxotetradecanoyl-[acyl-carrier protein] + proton + Nicotinamide adenine dinucleotide phosphate - reduced <-> (R)-3-Hydroxytetradecanoyl-[acyl-carrier protein] + Nicotinamide adenine dinucleotide phosphate in the cytoplasm. 3-oxoacyl-[acyl-carrier-protein] reductase (n-C14:0) (EC 1.1.1.100), encoded by HPSNT_RS02805 or HPSNT_RS02275 or WP_001160841.1.
- (R)-3-Hydroxytetradecanoyl-[acyl-carrier protein] -> Water + trans-Tetradec-2-enoyl-[acyl-carrier protein] in the cytoplasm. 3-hydroxyacyl-[acyl-carrier-protein] dehydratase (n-C14:0) (EC 4.2.1.59), no gene assigned.
- proton + Nicotinamide adenine dinucleotide - reduced + trans-Tetradec-2-enoyl-[acyl-carrier protein] -> Myristoyl-ACP (n-C14:0ACP) + Nicotinamide adenine dinucleotide in the cytoplasm. enoyl-[acyl-carrier-protein] reductase (NADH) (n-C14:0) (EC 1.3.1.9), encoded by HPSNT_RS01130.
- proton + Malonyl-[acyl-carrier protein] + Myristoyl-ACP (n-C14:0ACP) -> 3-Oxohexadecanoyl-[acyl-carrier protein] + acyl carrier protein + Carbon dioxide in the cytoplasm. 3-oxoacyl-[acyl-carrier-protein] synthase (n-C16:0) (EC 2.3.1.41), encoded by HPSNT_RS02795 and HPSNT_RS01165.
- 3-Oxohexadecanoyl-[acyl-carrier protein] + proton + Nicotinamide adenine dinucleotide phosphate - reduced <-> R-3-hydroxypalmitoyl-[acyl-carrier protein] + Nicotinamide adenine dinucleotide phosphate in the cytoplasm. 3-oxoacyl-[acyl-carrier-protein] reductase (n-C16:0) (EC 1.1.1.100), encoded by HPSNT_RS02805 or HPSNT_RS02275 or WP_001160841.1.
- R-3-hydroxypalmitoyl-[acyl-carrier protein] -> Water + trans-Hexadec-2-enoyl-[acyl-carrier protein] in the cytoplasm. 3-hydroxyacyl-[acyl-carrier-protein] dehydratase (n-C16:0) (EC 4.2.1.59), no gene assigned.
- proton + Nicotinamide adenine dinucleotide - reduced + trans-Hexadec-2-enoyl-[acyl-carrier protein] -> Nicotinamide adenine dinucleotide + Palmitoyl-ACP (n-C16:0ACP) in the cytoplasm. enoyl-[acyl-carrier-protein] reductase (NADH) (n-C16:0) (EC 1.3.1.9), encoded by HPSNT_RS01130.
- proton + Malonyl-[acyl-carrier protein] + Palmitoyl-ACP (n-C16:0ACP) -> 3-Oxooctadecanoyl-[acyl-carrier protein] + acyl carrier protein + Carbon dioxide in the cytoplasm. 3-oxoacyl-[acyl-carrier-protein] synthase (n-C18:0) (EC 2.3.1.41), encoded by HPSNT_RS02795 and HPSNT_RS01165.
- 3-Oxooctadecanoyl-[acyl-carrier protein] + proton + Nicotinamide adenine dinucleotide phosphate - reduced <-> (R)-3-Hydroxyoctadecanoyl-[acyl-carrier protein] + Nicotinamide adenine dinucleotide phosphate in the cytoplasm. 3-oxoacyl-[acyl-carrier-protein] reductase (n-C18:0) (EC 1.1.1.100), encoded by HPSNT_RS02805 or HPSNT_RS02275.
- (R)-3-Hydroxyoctadecanoyl-[acyl-carrier protein] -> Water + trans-octadec-2-enoyl-[acyl-carrier protein] in the cytoplasm. 3-hydroxyacyl-[acyl-carrier-protein] dehydratase (n-C18:0) (EC 4.2.1.59), no gene assigned.
- proton + Nicotinamide adenine dinucleotide - reduced + trans-octadec-2-enoyl-[acyl-carrier protein] -> Nicotinamide adenine dinucleotide + Octadecanoyl-ACP (n-C18:0ACP) in the cytoplasm. enoyl-[acyl-carrier-protein] reductase (NADH) (n-C18:0) (EC 1.3.1.9), encoded by HPSNT_RS01130.
- 3-Oxostearoyl-ACP + proton + Nicotinamide adenine dinucleotide phosphate - reduced -> 3-Hydroxystearoyl-ACP + Nicotinamide adenine dinucleotide phosphate in the cytoplasm. Fatty Acid Synthase Polyunsaturated Fatty Acid Biosynthesis (EC 2.3.1.85), encoded by WP_001160841.1.

Genes: HPSNT_RS02805, HPSNT_RS02275, WP_001160841.1, HPSNT_RS02795, HPSNT_RS01165, HPSNT_RS01130